One subsystem of AGORA2 Escherichia coli 2785200, a genome-scale metabolic model of Escherichia coli 2785200, version 2.01: 17 reactions and 18 genes.

1. ATP phosphoribosyltransferase, EC 2.4.2.17
   ATP + 5-Phospho-alpha-D-ribose 1-diphosphate => Diphosphate + 1-(5-Phosphoribosyl)-ATP  (cytosol)
   Genes: 1116016.3.2575_1.peg
   MetaNetX MNXR68424

2. phosphoribosyl-ATP pyrophosphatase, EC 3.6.1.31
   Water + 1-(5-Phosphoribosyl)-ATP => proton + Diphosphate + 1-(5-Phosphoribosyl)-AMP  (cytosol)
   Genes: 1116016.3.2582_5_4.peg
   MetaNetX MNXR4426

3. phosphoribosyl-AMP cyclohydrolase, EC 3.5.4.19
   Water + 1-(5-Phosphoribosyl)-AMP => 1-(5-Phosphoribosyl)-5-[(5-phosphoribosylamino)methylideneamino]imidazole-4-carboxamide  (cytosol)
   Genes: 1116016.3.2582_5_4.peg
   MetaNetX MNXR4424

4. 1-(5-phosphoribosyl)-5-[(5-phosphoribosylamino)methylideneamino)imidazole-4-carboxamide isomerase, EC 5.3.1.16
   1-(5-Phosphoribosyl)-5-[(5-phosphoribosylamino)methylideneamino]imidazole-4-carboxamide <=> 5-[(5-phospho-1-deoxyribulos-1-ylamino)methylideneamino]-1-(5-phosphoribosyl)imidazole-4-carboxamide  (cytosol)
   Genes: 1116016.3.2580_6.peg
   MetaNetX MNXR4439

5. Imidazole-glycerol-3-phosphate synthase, EC 2.4.2.-
   L-glutamine + 5-[(5-phospho-1-deoxyribulos-1-ylamino)methylideneamino]-1-(5-phosphoribosyl)imidazole-4-carboxamide => 5-Amino-1-(5-Phospho-D-ribosyl)imidazole-4-carboxamide + D-erythro-1-(Imidazol-4-yl)glycerol 3-phosphate + L-glutamate + proton  (cytosol)
   Genes: 1116016.3.2579_7.peg
   MetaNetX MNXR31741

6. imidazoleglycerol-phosphate dehydratase, EC 4.2.1.19
   D-erythro-1-(Imidazol-4-yl)glycerol 3-phosphate => Water + 3-(Imidazol-4-yl)-2-oxopropyl phosphate  (cytosol)
   Genes: 1116016.3.2578_11_8.peg
   MetaNetX MNXR3090

7. Histidinol-phosphate aminotransferase (EC 2.6.1.9)
   2-Oxoglutarate + L-Histidinol phosphate <=> L-glutamate + 3-(Imidazol-4-yl)-2-oxopropyl phosphate  (cytosol)
   Genes: 1116016.3.2577_9.peg
   MetaNetX MNXR31722

8. histidinol-phosphatase, EC 3.1.3.15
   Water + L-Histidinol phosphate => L-Histidinol + hydrogenphosphate  (cytosol)
   Genes: 1116016.3.2578_11_8.peg
   MetaNetX MNXR2969

9. histidinol dehydrogenase, EC 1.1.1.23
   Water + L-Histidinol + 2 Nicotinamide adenine dinucleotide => 3 proton + L-histidine + 2 Nicotinamide adenine dinucleotide - reduced  (cytosol)
   Genes: 1116016.3.2576_15.peg
   MetaNetX MNXR2968

10. Histidine Decarboxylase, EC 4.1.1.22, 4.1.1.28
   proton + L-histidine => Carbon dioxide + Histamine  (cytosol)
   Genes: EC2785200_RS23265 or WP_001724165.1
   Rhea 20843; KEGG R01167; MetaNetX MNXR100581

11. L-histidinol:NAD+ oxidoreductase
   L-Histidinol + Nicotinamide adenine dinucleotide <=> proton + L-Histidinal + Nicotinamide adenine dinucleotide - reduced  (cytosol)
   Genes: (EC2785200_RS13080 or WP_001723628.1) or (WP_001723628.1 or EC2785200_RS13080)
   MetaNetX MNXR58251

12. L-histidinal:NAD+ oxidoreductase
   Water + L-Histidinal + Nicotinamide adenine dinucleotide => 2 proton + L-histidine + Nicotinamide adenine dinucleotide - reduced  (cytosol)
   Genes: (EC2785200_RS13080 or WP_001723628.1) or (EC2785200_RS13080 or WP_001723628.1)
   MetaNetX MNXR59227

13. Imidazole Acetaldeyde Dehydrogenase, EC 1.2.1.3
   Water + imidazole-4-acetaldehyde + Nicotinamide adenine dinucleotide => 2 proton + imidazol-4-ylacetate + Nicotinamide adenine dinucleotide - reduced  (cytosol)
   Genes: WP_000153502.1 or WP_001724049.1 or WP_001468674.1
   Rhea 31062; KEGG R04065; MetaNetX MNXR95745

14. iad[c] amidohydrolase, EC 3.5.1.4
   Water + Indole-3-acetamide => indole-3-acetate + Ammonium  (cytosol)
   Genes: EC2785200_RS03095
   MetaNetX MNXR81679

15. Imidazolonepropionase, EC 3.5.2.7
   4-Imidazolone-5-propanoate + Water => N-Formimidoyl-L-glutamate + proton  (cytosol)
   Genes: WP_071596686.1
   Rhea 23663; KEGG R02288; MetaNetX MNXR100896

16. formimidoylglutamase, EC 3.5.3.8
   N-Formimidoyl-L-glutamate + Water + proton => Formamide + L-glutamate  (cytosol)
   Genes: EC2785200_RS23480
   MetaNetX MNXR33152

17. N-Formyl-L-aspartate amidohydrolase
   Water + N-Formyl-L-aspartate <=> L-aspartate + Formate  (cytosol)
   Genes: EC2785200_RS11660

Subsystem: Histidine metabolism